AGORA2 Escherichia coli DEC12D: Geraniol degradation
Organism: Escherichia coli DEC12D
4 reactions and 9 genes.

1. geranyl-diphosphate diphosphate-lyase [(3R)-linalool-forming] (GDPDPL)
   Geranyl diphosphate + Water ⇌ (3R)-Linalool + Diphosphate  (cytosol)
   Genes: WP_000424181.1 or BC90_RS19400

2. geranial:NAD+ oxidoreductase (GRNLOR)
   Water + Nicotinamide adenine dinucleotide + trans-Citral ⇌ Geranic acid + 2 proton + Nicotinamide adenine dinucleotide - reduced  (cytosol)
   Genes: WP_000799956.1 or BC90_RS05855 or WP_001289165.1

3. 3-hydroxy-5-methylhex-4-enoyl-CoA:NAD+ oxidoreductase (HMHOR)
   3-Hydroxy-5-methylhex-4-enoyl-CoA + Nicotinamide adenine dinucleotide ⇌ 5-Methyl-3-oxo-4-hexenoyl-CoA + proton + Nicotinamide adenine dinucleotide - reduced  (cytosol)
   Genes: BC90_RS11140 or BC90_RS05020

4. 3-hydroxy-3-(4-methylpent-3-en-1-yl)glutaryl-CoA acetate-lyase (HMPGCOAAL)
   3-Hydroxy-3-(4-methylpent-3-en-1-yl)glutaryl-CoA ⇌ 7-Methyl-3-oxo-6-octenoyl-CoA + Acetate  (cytosol)
   Genes: WP_000224705.1 or BC90_RS06785